Pyrimidine catabolism in Enterococcus faecalis 7330245 2
Subsystem of AGORA2 Enterococcus faecalis 7330245 2, a genome-scale metabolic model of Enterococcus faecalis 7330245 2, version 2.01. It holds 16 reactions and 12 genes.

reaction | equation | compartment | EC | gene rule | PMID
CSND: Cytosine Deaminase | cytosine + Water + proton => Ammonium + uracil | cytosol | 3.5.4.1 | Q9U_RS05695 or Q9U_RS09115 or Q9U_RS05650 or Q9U_RS09120 | -
PYNP2r: Pyrimidine-Nucleoside Phosphorylase (Uracil) | hydrogenphosphate + Uridine <=> alpha-D-Ribose 1-phosphate + uracil | cytosol | 2.4.2.2, 2.4.2.3 | Q9U_RS04550 | -
PYNP1r: pyrimidine nucleoside phosphorylase cytosine | cytosine + alpha-D-Ribose 1-phosphate <=> Cytidine + hydrogenphosphate | cytosol | 2.4.2.2 | Q9U_RS04550 | -
CYTD: Cytidine Deaminase | Cytidine + Water + proton => Ammonium + Uridine | cytosol | 3.5.4.5 | Q9U_RS04560 | -
DCMPDA: DCMP Deaminase | dCMP + Water + proton <=> dUMP + Ammonium | cytosol | 3.5.4.12 | Q9U_RS14540 | -
NTD1: 5-Nucleotidase (dUMP) | dUMP + Water => Deoxyuridine + hydrogenphosphate | cytosol | 3.1.3.5, 3.1.3.89 | Q9U_RS04215 | -
DHORDnad: NAD dependent dihydoorotic acid dehydrogenase | (S)-dihydroorotate + Nicotinamide adenine dinucleotide => proton + Nicotinamide adenine dinucleotide - reduced + Orotate | cytosol | - | 1151200.3.1708_11.peg or 1151200.3.1709_10.peg | -
DHPM1: Dihydropyrimidinase (5, 6-Dihydrouracil) | 5,6-dihydrouracil + Water => N-carbamoyl-beta-alaninate + proton | cytosol | 3.5.2.2 | Q9U_RS14970 | -
DHPM2: Dihydropyrimidinase (Dihydrothymine) | 5,6-dihydrothymine + Water => 3-Ureidoisobutyrate + proton | cytosol | 3.5.2.2 | Q9U_RS14970 | -
DUTPDP: DUTP Diphosphatase | dUTP + Water => dUMP + proton + Diphosphate | cytosol | 3.6.1.-, 3.6.1.23, 3.6.1.9 | Q9U_RS04125 | -
MCSNAH1r: 5-Methylcytosine aminohydrolase | 5-Methylcytosine + Water + proton => Ammonium + Thymine | cytosol | 3.5.4.1 | Q9U_RS09115 or Q9U_RS05695 or Q9U_RS09120 or Q9U_RS05650 | -
NTD2: 5-Nucleotidase (UMP) | Water + UMP => hydrogenphosphate + Uridine | cytosol | 3.1.3.5 | Q9U_RS04215 | -
NTD3: 5-Nucleotidase (dCMP) | dCMP + Water => Deoxycytidine + hydrogenphosphate | cytosol | 3.1.3.5, 3.1.3.89 | Q9U_RS04215 | -
DCYTD: Deoxycytidine Deaminase | Deoxycytidine + Water + proton => Deoxyuridine + Ammonium | cytosol | 3.5.4.5 | Q9U_RS04560 | -
NTD4: 5-Nucleotidase (CMP) | CMP + Water => Cytidine + hydrogenphosphate | cytosol | 3.1.3.5, 3.1.3.91 | Q9U_RS04215 | -
NTD5: 5-Nucleotidase (dTMP) | dTMP + Water => hydrogenphosphate + Thymidine | cytosol | 3.1.3.35, 3.1.3.5, 3.1.3.89 | Q9U_RS04215 | -

Genes: Q9U_RS05695, Q9U_RS09115, Q9U_RS05650, Q9U_RS09120, Q9U_RS04560, Q9U_RS14540, 1151200.3.1708_11.peg, 1151200.3.1709_10.peg, Q9U_RS14970, Q9U_RS04125, Q9U_RS04215, Q9U_RS04550